Organism: Saccharomyces cerevisiae S288C
Source: YMDB

Reactions of these enzymes among the pathway's metabolites:
1. PA(12:0/16:0) + Hydrogen Ion + Cytidine triphosphate => Pyrophosphate + CDP-DG(12:0/16:0); enzyme: Phosphatidate cytidylyltransferase (CDS1), Phosphatidate cytidylyltransferase, mitochondrial (TAM41)
2. CDP-DG(12:0/16:0) + Glycerol 3-phosphate => PGP(16:0/16:0) + Hydrogen Ion + Cytidine monophosphate; enzyme: CDP-diacylglycerol--glycerol-3-phosphate 3-phosphatidyltransferase (PGS1)
3. PGP(16:0/16:0) + water => phosphate + PG(16:0/16:0); enzyme: Phosphatidylglycerophosphatase GEP4, mitochondrial (GEP4)
4. PG(16:0/16:0) + CDP-DG(20:1(13Z)/22:1(9Z)) => Cytidine monophosphate + Hydrogen Ion + CL(12:0/16:0/20:1(13Z)/22:1(9Z)); enzyme: Cardiolipin synthase (CRD1)
5. CL(12:0/16:0/20:1(13Z)/22:1(9Z)) => 1-MLCL(0:0/16:0/16:0/16:0); enzyme: Cld1p (N1P9W4)
6. 2-MLCL(16:0/16:0/16:0/0:0) => CL(12:0/16:0/20:1(13Z)/22:1(9Z)); enzyme: Taz1p (N1NWI7)

Proteins:
Probable 1-acyl-sn-glycerol-3-phosphate acyltransferase (SLC1, YDL052C, P33333); Glycerol-3-phosphate O-acyltransferase 1 (GPT1, YBL011W, P32784); Glycerol-3-phosphate O-acyltransferase 2 (GPT2, YKR067W, P36148); Lysophospholipid acyltransferase (ALE1, YOR175C, Q08548); CDP-diacylglycerol--glycerol-3-phosphate 3-phosphatidyltransferase (PGS1, YCL004W, P25578); Phosphatidate cytidylyltransferase (CDS1, YBR029C, P38221); Cardiolipin synthase (CRD1, YDL142C, Q07560); Lipase 5 (TGL5, YOR081C, Q12043); Lipase 4 (TGL4, YKR089C, P36165); Phosphatidylglycerophosphatase GEP4, mitochondrial (GEP4, YHR100C, P38812); Taz1p (N1NWI7); Cld1p (N1P9W4); Mitochondrial distribution and morphology protein 35 (MDM35, YKL053C-A, O60200); Mitochondrial distribution and morphology protein 10 (MDM10, YAL010C, P18409); Maintenance of mitochondrial morphology protein 1 (MMM1, YLL006W, P41800); Mitochondrial distribution and morphology protein 34 (MDM34, YGL219C, P53083); Phosphatidate cytidylyltransferase, mitochondrial (TAM41, YGR046W, P53230); Protein UPS1, mitochondrial (UPS1, YLR193C, Q05776); Lysophosphatidic acid:oleoyl-CoA acyltransferase 1 (LOA1, YPR139C, Q06508); Mitochondrial distribution and morphology protein 12 (MDM12, YOL009C, Q92328)

Metabolites:
Coenzyme A; Glycerol 3-phosphate; Pyrophosphate; LPA(16:0/0:0); Cytidine triphosphate; Palmityl-CoA; Dihydroxyacetone phosphate; Cytidine monophosphate; NADPH; NADP; hexadec-2-enoyl-CoA; palmitoyl-CoA; hydron; water; phosphate; PA(12:0/16:0); PA(16:0/16:1(9Z)); CL(12:0/16:0/20:1(13Z)/22:1(9Z)); 1-MLCL(0:0/16:0/16:0/16:0); 2-MLCL(16:0/16:0/16:0/0:0); CDP-DG(12:0/16:0); CDP-DG(20:1(13Z)/22:1(9Z)); PGP(16:0/16:0); PG(16:0/16:0); Glycerone phosphate

Pathway: Cardiolipin Biosynthesis CL(12:0/16:0/20:1(13Z)/22:1(9Z)) (PW007277)